# Cardiolipin Biosynthesis CL(i-13:0/14:0/17:0/i-21:0) (SMP0231357, PW233100)

Organism: Homo sapiens
Category: Metabolite Pathway / Metabolic

## Summary
Cardiolipin (CL) is an important component of the inner mitochondrial membrane where it constitutes about 20% of the total lipid composition. It is essential for the optimal function of numerous enzymes that are involved in mitochondrial energy metabolism (Wikipedia). Cardiolipin biosynthesis occurs mainly in the mitochondria, but there also exists an alternative synthesis route for CDP-diacylglycerol that takes place in the endoplasmic reticulum. This second route may supplement this pathway. All membrane-localized enzymes are coloured dark green in the image. First, dihydroxyacetone phosphate (or glycerone phosphate) from glycolysis is used by the cytosolic enzyme glycerol-3-phosphate dehydrogenase [NAD(+)] to synthesize sn-glycerol 3-phosphate. Second, the mitochondrial outer membrane enzyme glycerol-3-phosphate acyltransferase esterifies an acyl-group to the sn-1 position of sn-glycerol 3-phosphate to form 1-acyl-sn-glycerol 3-phosphate (lysophosphatidic acid or LPA). Third, the enzyme 1-acyl-sn-glycerol-3-phosphate acyltransferase converts LPA into phosphatidic acid (PA or 1,2-diacyl-sn-glycerol 3-phosphate) by esterifying an acyl-group to the sn-2 position of the glycerol backbone. PA is then transferred to the inner mitochondrial membrane to continue cardiolipin synthesis. Fourth, magnesium-dependent phosphatidate cytidylyltransferase catalyzes the conversion of PA into CDP-diacylglycerol. Fifth, CDP-diacylglycerol--glycerol-3-phosphate 3-phosphatidyltransferase synthesizes phosphatidylglycerophosphate (PGP). Sixth, phosphatidylglycerophosphatase and protein-tyrosine phosphatase dephosphorylates PGP to form phosphatidylglycerol (PG). Last, cardiolipin synthase catalyzes the synthesis of cardiolipin by transferring a phosphatidyl group from a second CDP-diacylglycerol to PG. It requires a divalent metal cation cofactor.

## Proteins
Glycerol-3-phosphate dehydrogenase [NAD(+)], cytoplasmic (GPD1, P21695); 1-Acyl-sn-glycerol-3-phosphate acyltransferase epsilon (AGPAT5, Q9NUQ2); Phosphatidate cytidylyltransferase 2 (CDS2, O95674); CDP-diacylglycerol--glycerol-3-phosphate 3-phosphatidyltransferase, mitochondrial (PGS1, Q32NB8); Phosphatidylglycerophosphatase and protein-tyrosine phosphatase 1 (PTPMT1, Q8WUK0); Cardiolipin synthase (CRLS1, Q9UJA2); Glycerol-3-phosphate acyltransferase

## Genes in the diagram
GPAM

## Metabolites
Coenzyme A; Cytidine monophosphate; Cytidine triphosphate; Dihydroxyacetone phosphate; Glycerol 3-phosphate; Hydrogen Ion; Isotridecanoyl-CoA; LysoPA(i-13:0/0:0); NAD; NADH; PG(16:0/16:0); Phosphate; Pyrophosphate; Tetradecanoyl-CoA ; Water

## Reactions among these elements
1. Dihydroxyacetone phosphate + NADH => Glycerol 3-phosphate + NAD; catalysed by Glycerol-3-phosphate dehydrogenase [NAD(+)], cytoplasmic (GPD1)
2. Isotridecanoyl-CoA + Glycerol 3-phosphate => Coenzyme A + LysoPA(i-13:0/0:0); catalysed by Glycerol-3-phosphate acyltransferase (GPAM)

## References
PMID 16678169, PMID 21173190, PMID 22409430, PMID 16460752, PMID 24549054, PMID 7772607, PMID 14702039, PMID 17974005